Glyoxylate and dicarboxylate metabolism in Bacillus thuringiensis serovar thuringiensis str. IS5056
Subsystem of Path2Models BMID000000142740, a genome-scale metabolic model of Bacillus thuringiensis serovar thuringiensis str. IS5056. It holds 23 reactions and 30 genes.
The model assigns no subsystems; reactions are grouped by the KEGG pathway of their KEGG reaction, so a group may be only a fragment of its pathway. Arrows are two-way because the pipeline did not curate directions.

1. isocitrate hydro-lyase (cis-aconitate-forming) (MNXR30609_i), EC 4.2.1.3
   H2O + cis-aconitate(3-) <-> isocitrate(3-)  (intracellular)
   Genes: H175_ch3621

2. isocitrate glyoxylate-lyase (succinate-forming) (MNXR31733_i), EC 4.1.3.1
   isocitrate(3-) <-> succinate(2-) + glyoxylate  (intracellular)
   Genes: H175_ch1078

3. acetyl-CoA:glyoxylate C-acetyltransferase (thioester-hydrolysing, carboxymethyl-forming) (MNXR3388_i), EC 2.3.3.9, 4.1.3.2
   H2O + acetyl-CoA(4-) + glyoxylate <-> H(+) + CoA + (S)-malate  (intracellular)
   Genes: H175_ch1077

4. (S)-malate:NAD+ oxidoreductase (MNXR3464_i), EC 1.1.1.299, 1.1.1.37, 1.1.1.38
   H(+) + NADH(2-) + oxaloacetate <-> NAD(+) + (S)-malate  (intracellular)
   Genes: H175_ch4686

5. Formate:NAD+ oxidoreductase (MNXR2200_i), EC 1.2.1.2
   formate + NAD(+) <-> NADH(2-) + CO(2)  (intracellular)
   Genes: H175_ch0515 or H175_ch3575

6. Oxalate carboxy-lyase (MNXR3998_i), EC 4.1.1.2
   H(+) + oxalate(2-) <-> CO(2) + formate  (intracellular)
   Genes: H175_ch0987

7. glycine synthase (MNXR2758_i), EC 1.4.4.2, 1.8.1.4, 2.1.2.10
   glycine + (6S)-5,6,7,8-tetrahydrofolate + NAD(+) <-> NADH(2-) + CO(2) + NH4(+) + (6R)-5,10-methylenetetrahydrofolate  (intracellular)
   Genes: H175_ch5131 or H175_ch4310

8. 5,10-Methylenetetrahydrofolate:glycine hydroxymethyltransferase (MNXR2619_i), EC 2.1.2.1
   (6R)-5,10-methylenetetrahydrofolate + H2O + glycine <-> L-serine + (6S)-5,6,7,8-tetrahydrofolate  (intracellular)
   Genes: H175_ch5445 or H175_ch4310

9. L-Serine:glyoxylate aminotransferase (MNXR5465_i), EC 2.6.1.45
   L-serine + glyoxylate <-> glycine + 3-hydroxypyruvate  (intracellular)
   Genes: H175_ch5445

10. Glycolate:NAD+ oxidoreductase (MNXR2759_i), EC 1.1.1.26, 1.1.1.29, 1.1.1.79
   H(+) + NADH(2-) + glyoxylate <-> glycolate + NAD(+)  (intracellular)
   Genes: H175_ch1241

11. Glycolate:oxygen 2-oxidoreductase (MNXR2764_i), EC 1.1.3.-, 1.1.3.15
   hydrogen peroxide + glyoxylate <-> glycolate + dioxygen  (intracellular)
   Genes: H175_ch1241

12. 2-Phosphoglycolate phosphohydrolase (MNXR4193_i), EC 3.1.3.18
   H2O + 2-phosphonatoglycolate(3-) <-> glycolate + phosphate  (intracellular)
   Genes: H175_ch0300 or H175_ch2171 or H175_ch2184

13. glycolate:NADP+ oxidoreductase (MNXR2760_i), EC 1.1.1.26, 1.1.1.79
   H(+) + NADPH + glyoxylate <-> glycolate + NADP(+)  (intracellular)
   Genes: H175_ch1241

14. glycolate:acceptor 2-oxidoreductase (MNXR56637_i), EC 1.1.99.14
   AH2 + glyoxylate <-> glycolate + an oxidized electron acceptor  (intracellular)
   Genes: H175_ch1241

15. (R)-3-Hydroxybutanoyl-CoA:NADP+ oxidoreductase (MNXR11014_i), EC 1.1.1.36
   H(+) + acetoacetyl-CoA(4-) + NADPH <-> (R)-3-hydroxybutanoyl-CoA(4-) + NADP(+)  (intracellular)
   Genes: H175_ch1261

16. hydrogen-peroxide:hydrogen-peroxide oxidoreductase (MNXR1045_i), EC 1.11.1.21, 1.11.1.6
   2 H2O + dioxygen <-> 2 hydrogen peroxide  (intracellular)
   Genes: H175_ch0826 or H175_ch1105 or H175_ch3056 or H175_ch4882

17. L-Glutamate:ammonia ligase (ADP-forming) (MNXR32767_i), EC 6.3.1.2
   H(+) + L-glutamine zwitterion + ADP + phosphate <-> NH4(+) + ATP + L-glutamate  (intracellular)
   Genes: H175_ch3700 or H175_ch0424 or H175_ch2462

18. Formamide amidohydrolase (MNXR2273_i), EC 3.5.1.49
   formamide + H2O <-> NH4(+) + formate  (intracellular)
   Genes: H175_ch4005

19. N-Formyl-L-kynurenine amidohydrolase (MNXR2258_i), EC 3.5.1.9
   H(+) + L-kynurenine zwitterion + formate <-> N-formyl-L-kynurenine zwitterion + H2O  (intracellular)
   Genes: H175_ch2797

20. citrate hydro-lyase (cis-aconitate-forming) (MNXR443_i), EC 4.2.1.3, 4.2.1.4
   H2O + cis-aconitate(3-) <-> citrate  (intracellular)
   Genes: H175_ch3621

21. acetyl-CoA:oxaloacetate C-acetyltransferase (thioester-hydrolysing) (MNXR1298_i), EC 2.3.3.1, 2.3.3.3, 4.1.3.7
   H2O + acetyl-CoA(4-) + oxaloacetate <-> H(+) + CoA + citrate  (intracellular)
   Genes: H175_ch2284 or H175_ch4688

22. Acetyl-CoA:acetyl-CoA C-acetyltransferase (MNXR341_i), EC 2.3.1.16, 2.3.1.9
   CoA + acetoacetyl-CoA(4-) <-> 2 acetyl-CoA(4-)  (intracellular)
   Genes: H175_ch3632 or H175_ch4095 or H175_ch5473

23. ATP:(R)-glycerate 3-phosphotransferase (MNXR2756_i), EC 2.7.1.31
   H(+) + 3-phospho-D-glycerate + ADP <-> D-glycerate + ATP  (intracellular)
   Genes: H175_ch0149

Genes: H175_ch3621, H175_ch2284, H175_ch4688, H175_ch4686, H175_ch3632, H175_ch4095, H175_ch5473, H175_ch3700, H175_ch0424, H175_ch2462, H175_ch0149, H175_ch5445, H175_ch4310, H175_ch2797, H175_ch1077, H175_ch1078, H175_ch4005, H175_ch1241, H175_ch0987, H175_ch0515, H175_ch3575, H175_ch0300, H175_ch2171, H175_ch2184, H175_ch1261, H175_ch5131, H175_ch0826, H175_ch1105, H175_ch3056, H175_ch4882